Fatty acid oxidation in Actinobacillus pleuropneumoniae L20
Subsystem of AGORA2 Actinobacillus pleuropneumoniae L20, a genome-scale metabolic model of Actinobacillus pleuropneumoniae L20, version 2.01. It holds 9 reactions and 4 genes.

1. acetyl-CoA C-acyltransferase (butanoyl-CoA) (r), EC 2.3.1.16
   Acetyl-CoA + Butanoyl-CoA ⇌ 3-Oxohexanoyl-CoA + CoA  (cytosol)
   Genes: ((g.1403.peg.2051)) or ((g.1403.peg.2051))

2. acetyl-CoA C-acyltransferase (hexanoyl-CoA) (r), EC 2.3.1.16
   Acetyl-CoA + Hexanoyl-CoA (n-C6:0CoA) ⇌ 3-Oxooctanoyl-CoA + CoA  (cytosol)
   Genes: g.1403.peg.2051

3. acetyl-CoA C-acyltransferase (octanoyl-CoA) (r), EC 2.3.1.16
   Acetyl-CoA + Octanoyl-CoA (n-C8:0CoA) ⇌ 3-Oxodecanoyl-CoA + CoA  (cytosol)
   Genes: g.1403.peg.2051

4. acetyl-CoA C-acyltransferase (decanoyl-CoA) (r), EC 2.3.1.16
   Acetyl-CoA + Decanoyl-CoA (n-C10:0CoA) ⇌ 3-Oxododecanoyl-CoA + CoA  (cytosol)
   Genes: g.1403.peg.2051

5. acetyl-CoA C-acyltransferase (dodecanoyl-CoA) (r), EC 2.3.1.16
   Acetyl-CoA + Dodecanoyl-CoA (n-C12:0CoA) ⇌ 3-Oxotetradecanoyl-CoA + CoA  (cytosol)
   Genes: g.1403.peg.2051

6. acetyl-CoA C-acyltransferase (tetradecanoyl-CoA) (r), EC 2.3.1.16
   Acetyl-CoA + Tetradecanoyl-CoA (n-C14:0CoA) ⇌ 3-oxopalmitoyl-CoA(4-) + CoA  (cytosol)
   Genes: g.1403.peg.2051

7. fatty-acyl-ACP hydrolase, EC 3.1.2.21
   H2O + Octanoyl-ACP (n-C8:0ACP) → acyl carrier protein + H+ + octanoate (n-C8:0)  (cytosol)
   Genes: g.1403.peg.46

8. Acetyl Coenzyme A Acp Transacylase, EC 2.3.1.38
   acyl carrier protein + Acetyl-CoA ⇌ Acetyl-ACP + CoA  (cytosol)
   Genes: g.1403.peg.944

9. Malonyl Coenzyme A-Acp Transacylase, EC 2.3.1.85
   acyl carrier protein + Malonyl-CoA ⇌ CoA + Malonyl-[acyl-carrier protein]  (cytosol)
   Genes: g.1403.peg.1034

Genes: g.1403.peg.2051, g.1403.peg.944, g.1403.peg.46, g.1403.peg.1034